29332.0 (lanl/friendlyNets): Glyoxylate and dicarboxylate metabolism
Organism: Domibacillus aminovorans
8 reactions and 10 genes.
The model file names no subsystems; reactions are grouped by the subsystem or pathway that their identifiers have in BiGG, VMH, KEGG or MetaCyc, so a group may be only a fragment of its pathway.

1. (R)-Glycerate:NAD+ oxidoreductase (rxn01280_c0), EC 1.1.1.60
   NAD + Glycerate <-> Tartronate semialdehyde + NADH + H+  (cytosol)
   Genes: WP_018392191.1

2. (R)-Glycerate:NADP+ oxidoreductase (rxn01281_c0), EC 1.1.1.60
   NADP + Glycerate <-> NADPH + H+ + Tartronate semialdehyde  (cytosol)
   Genes: WP_018392191.1

3. Glycolate:NADP+ oxidoreductase (rxn00324_c0), EC 1.1.1.26, 1.1.1.79
   Glycolate + NADP <-> NADPH + Glyoxalate + H+  (cytosol)
   Genes: WP_018394312.1 or WP_018394312.1

4. Glycolate:NAD+ oxidoreductase (rxn00512_c0), EC 1.1.1.26, 1.1.1.29, 1.1.99.14
   NAD + Glycolate <-> NADH + Glyoxalate + H+  (cytosol)
   Genes: WP_018394312.1

5. glyoxylate carboxy-lyase (dimerizing; tartronate-semialdehyde-forming) (rxn00010_c0), EC 4.1.1.47
   2 Glyoxalate + H+ -> CO2 + Tartronate semialdehyde  (cytosol)

6. hydrogen-peroxide:hydrogen-peroxide oxidoreductase (rxn00006_c0), EC 1.11.1.21, 1.11.1.6
   2 H2O + O2 -> 2 H2O2  (cytosol)
   Genes: WP_018395773.1 or WP_018392072.1 or WP_063974404.1 or WP_018395276.1 or WP_018395622.1

7. 10-Formyltetrahydrofolate amidohydrolase (rxn00691_c0), EC 3.5.1.10
   H2O + 10-Formyltetrahydrofolate -> Formate + H+ + Tetrahydrofolate  (cytosol)
   Genes: WP_018394926.1

8. L-Glutamate:ferredoxin oxidoreductase (transaminating) (rxn12822_c0), EC 1.4.7.1
   2 Oxidizedferredoxin + 2 L-Glutamate <-> 2 Reducedferredoxin + 2-Oxoglutarate + L-Glutamine + 2 H+  (cytosol)
   Genes: WP_231373293.1 or WP_063974423.1